Ubiquinone and other terpenoid-quinone biosynthesis in Enterococcus faecalis B2207
Subsystem of AGORA2 Enterococcus faecalis B2207, a genome-scale metabolic model of Enterococcus faecalis B2207, version 2.01. It holds 24 reactions and 10 genes.

1. Chorismate pyruvate lyase (CHRPL), EC 4.1.3.40
   chorismate -> 4-hydroxybenzoate + Pyruvate  (cytosol)

2. Hydroxybenzoate octaprenyltransferase (HBZOPT), EC 2.5.1.39
   4-hydroxybenzoate + all-trans-Octaprenyl diphosphate -> 3-Octaprenyl-4-hydroxybenzoate + Diphosphate  (cytosol)

3. Octaprenyl-hydroxybenzoate decarboxylase (OPHBDC), EC 4.1.1.-
   3-Octaprenyl-4-hydroxybenzoate + H+ -> 2-Octaprenylphenol + CO2  (cytosol)

4. 2-Octaprenylphenol hydroxylase (anaerobic) (OPHHX3)
   2-Octaprenylphenol + 2 ATP + 3 H2O + NAD+ -> 2-Octaprenyl-6-hydroxyphenol + 2 ADP + 3 H+ + NADH + 2 phosphate  (cytosol)

5. 2-octaprenyl-6-hydroxyphenol methylase (OHPHM), EC 2.1.1.222, 2.1.1.64
   2-Octaprenyl-6-hydroxyphenol + S-Adenosyl-L-methionine -> 2-Octaprenyl-6-methoxyphenol + S-Adenosyl-L-homocysteine + H+  (cytosol)

6. 2-octaprenyl-6-methoxyphenol hydroxylase (anaerobic) (OMPHHX3), EC 1.14.13.-
   2-Octaprenyl-6-methoxyphenol + 2 ATP + 3 H2O + NAD+ -> 2-Octaprenyl-6-methoxy-1,4-benzoquinol + 2 ADP + 3 H+ + NADH + 2 phosphate  (cytosol)

7. 2-Octaprenyl-6-methoxy-benzoquinol methylase (OMBZLM), EC 2.1.1.201
   2-Octaprenyl-6-methoxy-1,4-benzoquinol + S-Adenosyl-L-methionine -> 2-Octaprenyl-3-methyl-6-methoxy- 1,4-benzoquinol + S-Adenosyl-L-homocysteine + H+  (cytosol)

8. 2-Octaprenyl-3-methyl-6-methoxy-1,4-benzoquinol hydroxylase (anaerobic) (OMMBLHX3), EC 1.14.13.-
   2-Octaprenyl-3-methyl-6-methoxy- 1,4-benzoquinol + 2 ATP + 3 H2O + NAD+ -> 2-Octaprenyl-3-methyl-5-hydroxy-6-methoxy-1,4-benzoquinol + 2 ADP + 3 H+ + NADH + 2 phosphate  (cytosol)

9. 3-Dimethylubiquinonol 3-methyltransferase (DMQMT), EC 2.1.1.64
   2-Octaprenyl-3-methyl-5-hydroxy-6-methoxy-1,4-benzoquinol + S-Adenosyl-L-methionine -> S-Adenosyl-L-homocysteine + H+ + Ubiquinol-8  (cytosol)

10. S-adenosylmethione,2-demthylmenaquinone methyltransferase (menaquinone 7) (AMMQT72)
   S-Adenosyl-L-homocysteine + Menaquinol 7 + NADP+ -> 2-Demethylmenaquinone 7 + S-Adenosyl-L-methionine + NADPH  (cytosol)

11. 1,4-dihydroxy-2-naphthoate polyprenyltransferase (DHNAOT7), EC 2.5.1.74
   2-Demethylmenaquinone 7 + CO2 + NADH + Diphosphate -> 1,4-Dihydroxy-2-naphthoate + all-trans-Heptaprenyl diphosphate + NAD+  (cytosol)

12. 1,4-dihydroxy-2-naphthoate octaprenyltransferase (DHNAOT)
   1,4-Dihydroxy-2-naphthoate + all-trans-Octaprenyl diphosphate -> 2-Demethylmenaquinone 8 + CO2 + H+ + Diphosphate  (cytosol)
   Genes: 1157354.3.1801.peg

13. S-adenosylmethione:2-demthylmenaquinone methyltransferase (menaquinone 8) (AMMQT8r)
   2-Demethylmenaquinone 8 + S-Adenosyl-L-methionine <-> S-Adenosyl-L-homocysteine + H+ + Menaquinone 8  (cytosol)

14. 1,4-dihydroxy-2-naphthoate octaprenyltransferase (DHNAOT4), EC 2.5.1.74
   1,4-Dihydroxy-2-naphthoate + H+ + all-trans-Octaprenyl diphosphate -> 2-Demethylmenaquinol 8 + CO2 + Diphosphate  (cytosol)

15. S-adenosylmethione:2-demthylmenaquinole methyltransferase (menaquinone 8) (AMMQLT8), EC 2.1.1.163
   2-Demethylmenaquinol 8 + S-Adenosyl-L-methionine -> S-Adenosyl-L-homocysteine + H+ + Menaquinol 8  (cytosol)

16. 2 succinyl 6 hydroxy 2 4 cyclohexadiene 1 carboxylate synthase (2S6HCC), EC 4.2.99.20, 2.2.1.9
   2-Oxoglutarate + H+ + Isochorismate <-> 2-Succinyl-6-hydroxy-2,4-cyclohexadiene-1-carboxylate + CO2 + Pyruvate  (cytosol)

17. O-succinylbenzoate-CoA synthase (SUCBZS), EC 4.2.1.-
   2-Succinyl-6-hydroxy-2,4-cyclohexadiene-1-carboxylate -> H2O + o-Succinylbenzoate  (cytosol)
   Genes: 1157354.3.375.peg or 1157354.3.761.peg

18. o-succinylbenzoate-CoA ligase (SUCBZL), EC 6.2.1.26
   ATP + CoA + o-Succinylbenzoate -> AMP + Diphosphate + O-Succinylbenzoyl-CoA  (cytosol)
   Genes: 1157354.3.371.peg

19. 1,4-dihydroxy-2-naphthoyl-CoA synthase (DHNAS)
   H+ + O-Succinylbenzoyl-CoA -> 1,4-Dihydroxy-2-naphthoyl-CoA + H2O  (cytosol)
   Genes: S9Q_RS05100

20. 1,4-dihydroxy-2-naphthoyl-CoA hydrolase (NCOAH)
   1,4-Dihydroxy-2-naphthoyl-CoA + H2O -> CoA + 1,4-Dihydroxy-2-naphthoate + H+  (cytosol)
   Genes: 1157354.3.369.peg

21. naphthoate synthase (NPHS), EC 4.1.3.36
   O-Succinylbenzoyl-CoA -> CoA + 1,4-Dihydroxy-2-naphthoate  (cytosol)
   Genes: 1157354.3.370.peg

22. isochorismate synthase (ICHORS), EC 5.4.99.6
   chorismate <-> Isochorismate  (cytosol)
   Genes: 1157354.3.372.peg

23. 2-succinyl-5-enolpyruvyl-6-hydroxy-3-cyclohexene-1-carboxylic-acid synthase (SEPHCHS), EC 2.2.1.9
   2-Oxoglutarate + H+ + Isochorismate -> 2-Succinyl-5-enolpyruvyl-6-hydroxy-3-cyclohexene-1-carboxylate + CO2  (cytosol)
   Genes: 1157354.3.373.peg

24. 2-succinyl-6-hydroxy-2,4-cyclohexadiene-1-carboxylate synthase (SHCHCS3), EC 4.2.99.20
   2-Succinyl-5-enolpyruvyl-6-hydroxy-3-cyclohexene-1-carboxylate -> 2-Succinyl-6-hydroxy-2,4-cyclohexadiene-1-carboxylate + Pyruvate  (cytosol)
   Genes: 1157354.3.374.peg